One subsystem of Gut microbiome atlas model msp_0710, a genome-scale metabolic model of [Bacteroides] sp. CAG:927 (metagenomic species pangenome msp_0710): 16 reactions.
The model file names no subsystems; reactions are grouped by the subsystem or pathway that their identifiers have in BiGG, VMH, KEGG or MetaCyc, so a group may be only a fragment of its pathway.

1. Hexosaminidase, EC 3.2.1.52
   H2O + Chitobiose → 2 N-Acetyl-D-glucosamine  (cytosol)

2. N-Acyl-D-glucosamine 2-epimerase, EC 5.1.3.8
   N-Acetyl-D-glucosamine ⇌ N-Acetyl-D-mannosamine  (cytosol)

3. N-Acetylneuraminate pyruvate-lyase, EC 4.1.3.3
   Neu5Ac ⇌ Pyruvate + N-Acetyl-D-mannosamine  (cytosol)

4. CTP:N-acylneuraminate cytidylyltransferase, EC 2.7.7.43
   CTP + Neu5Ac → PPi + CMP-N-acetylneuraminate  (cytosol)

5. D-Glucosamine 1-phosphate 1,6-phosphomutase, EC 5.4.2.10, 5.4.2.2
   D-Glucosamine1-phosphate ⇌ D-Glucosamine phosphate  (cytosol)

6. D-Glucosamine-6-phosphate ketol-isomerase(deaminating), EC 3.5.99.6
   H2O + D-Glucosamine phosphate ⇌ NH3 + D-fructose-6-phosphate  (cytosol)

7. CTP:N-acylneuraminate cytidylyltransferase, EC 2.7.7.43
   CTP + NeuNGc → PPi + CMP-NeuNGc  (cytosol)

8. Acetyl-CoA:D-glucosamine-1-phosphate N-acetyltransferase, EC 2.3.1.157, 2.3.1.4
   Acetyl-CoA + D-Glucosamine1-phosphate → CoA + H+ + N-Acetyl-D-glucosamine1-phosphate  (cytosol)

9. UTP:N-acetyl-alpha-D-glucosamine-1-phosphate uridylyltransferase, EC 2.7.7.23
   UTP + N-Acetyl-D-glucosamine1-phosphate ⇌ PPi + UDP-N-acetylglucosamine  (cytosol)

10. UDP-N-acetyl-D-glucosamine 4-epimerase, EC 5.1.3.7
   UDP-N-acetylglucosamine ⇌ UDP-N-acetyl-D-galactosamine  (cytosol)

11. UDP-N-acetyl-D-glucosamine 2-epimerase, EC 5.1.3.14
   UDP-N-acetylglucosamine ⇌ UDP-N-acetyl-D-mannosamine  (cytosol)

12. rxn01953, EC 3.1.4.-, 5.1.3.14
   H2O + UDP-N-acetyl-D-mannosamine → UDP + N-Acetyl-D-mannosamine  (cytosol)

13. Phosphoenolpyruvate:UDP-N-acetyl-D-glucosamine, EC 2.5.1.7
   UDP-N-acetylglucosamine + Phosphoenolpyruvate ⇌ Phosphate + H+ + UDP-N-acetylglucosamine enolpyruvate  (cytosol)

14. UDP-N-acetylmuramate:NADP+ oxidoreductase, EC 1.1.1.158
   NADH + H+ + UDP-N-acetylglucosamine enolpyruvate → NAD + UDP-MurNAc  (cytosol)

15. UDP-N-acetylmuramate:NADP+ oxidoreductase, EC 1.1.1.158
   NADPH + H+ + UDP-N-acetylglucosamine enolpyruvate → NADP + UDP-MurNAc  (cytosol)

16. rxn07476, EC 2.7.8.-
   Undecaprenylphosphate + UDP-L-Ara4FN ⇌ UDP + Undecaprenyl phosphate alpha-L-Ara4FN  (cytosol)

Subsystem: Amino sugar and nucleotide sugar metabolism